One subsystem of bin.57 (ParkinsonLab/Chicken_microbiome), a genome-scale metabolic model of an organism or community that the file does not name: 3 reactions and 3 genes.

- ATP + L-Alanine + UDP-MurNAc → ADP + Phosphate + H+ + UDP-N-acetylmuramoyl-L-alanine in the cytosol. UDP-N-acetylmuramate:L-alanine ligase (ADP-forming) (EC 6.3.2.8), encoded by k141_57415_4972_3686.
- ATP + D-Glutamate + UDP-N-acetylmuramoyl-L-alanine → ADP + Phosphate + H+ + UDP-N-acetylmuramoyl-L-alanyl-D-glutamate in the cytosol. UDP-N-acetylmuramoyl-L-alanine:D-glutamate ligase(ADP-forming) (EC 6.3.2.9), encoded by k141_409836_2460_1216.
- ATP + UDP-N-acetylmuramoyl-L-alanyl-D-glutamate + meso-2,6-Diaminopimelate → ADP + Phosphate + H+ + UDP-N-acetylmuramoyl-L-alanyl-D-gamma-glutamyl-meso-2-6-diaminopimelate in the cytosol. UDP-N-acetylmuramoyl-L-alanyl-D-glutamate:(L)-meso-2,6-diaminoheptanedioate gamma-ligase (ADP-forming) (EC 6.3.2.13), encoded by k141_409836_4839_3499.

Genes: k141_409836_2460_1216, k141_409836_4839_3499, k141_57415_4972_3686

Subsystem: UDP-N-acetylmuramoyl-pentapeptide biosynthesis I (meso-diaminopimelate containing)